Pathway: Metabolic pathways - Manihot esculenta (cassava) (part 13 of 14)
KEGG pathway mesc01100
Organism: Manihot esculenta (cassava) (Eukaryotes > Plants > Eudicots > Spurge family)
Derived from the reference map by orthology, which does not show that the pathway is active here.

## Further reactions
  1,4-beta-D-Xylan <=> D-Xylose. D-Xylose + 1,4-beta-D-Xylan <=> 1,4-beta-D-Xylan + H2O (R01433, EC 3.2.1.37). Catalysed by xylan 1,4-beta-xylosidase: 110601997, 110602698, 110608866, 110608876, 110608953, 110612553, 110613891, 110618792, 122721932.
  D-Xylose <=> D-Xylulose (R01432, EC 5.3.1.5). Catalysed by xylose isomerase: 110609320, 110618247.
  alpha-D-Xylose 1-phosphate <=> UDP-D-xylose. UTP + alpha-D-Xylose 1-phosphate <=> Diphosphate + UDP-D-xylose (R01471, EC 2.7.7.64). Catalysed by UDP-sugar pyrophosphorylase: 110606169.
  Deoxycytidine <=> dCMP. dCMP + H2O <=> Deoxycytidine + Orthophosphate (R01664, EC 3.1.3.5, 3.1.3.89). Catalysed by 5'/3'-nucleotidase: 110602188, 110610944, 110626959; 5'-deoxynucleotidase: 110618037, 110630785.
  Butanoic acid <=> Butanoyl-CoA. ATP + Butanoic acid + CoA <=> AMP + Diphosphate + Butanoyl-CoA (R01176, EC 6.2.1.2). Catalysed by acetate/butyrate---CoA ligase: 110600764, 110602102.
  Pyridoxal <=> Pyridoxine. Pyridoxine + NADP+ <=> Pyridoxal + NADPH + H+ (R01708, EC 1.1.1.65). Catalysed by pyridoxine 4-dehydrogenase: 110625681.
  Pyridoxal <=> Pyridoxamine. Pyridoxamine + H2O + Oxygen <=> Pyridoxal + Ammonia + Hydrogen peroxide (R01710, EC 1.4.3.5). Catalysed by pyridoxamine 5'-phosphate oxidase: 110614773.
  Pyridoxal <=> Pyridoxine. Pyridoxine + Oxygen <=> Pyridoxal + Hydrogen peroxide (R01711, EC 1.4.3.5). Catalysed by pyridoxamine 5'-phosphate oxidase: 110614773.
  (R)-S-Lactoylglutathione <=> (R)-Lactate. (R)-S-Lactoylglutathione + H2O <=> Glutathione + (R)-Lactate (R01736, EC 3.1.2.6). Catalysed by hydroxyacylglutathione hydrolase: 110612808, 110619204, 110626968.
  ADP-ribose <=> alpha-D-Ribose 1-phosphate. ADP-ribose + H2O <=> alpha-D-Ribose 1-phosphate + AMP (R01885, EC 3.6.1.21). Catalysed by ADP-sugar diphosphatase: 110617220.
  D-Glucosamine <=> D-Glucosamine 6-phosphate. ATP + D-Glucosamine <=> ADP + D-Glucosamine 6-phosphate (R01961, EC 2.7.1.1). Catalysed by hexokinase: 110603877, 110606019, 110610583, 110612918, 110618243, 110630781.
  O-Acetyl-L-homoserine <=> L-Homocysteine. O-Acetyl-L-homoserine + Thiosulfate + Thioredoxin + H+ <=> L-Homocysteine + Sulfite + Thioredoxin disulfide + Acetate (R02026). Catalysed by cystathionine gamma-synthase: 110609102, 110630068.
  Imidazole-4-acetaldehyde <=> Imidazole-4-acetate. Imidazole-4-acetaldehyde + NAD+ + H2O <=> Imidazole-4-acetate + NADH + H+ (R04065, EC 1.2.1.3). Catalysed by aldehyde dehydrogenase (NAD+): 110599857, 110605062, 110606016, 110606159, 110607120, 110617055, 110628642, 110630203, 110630855; aldehyde dehydrogenase family 7 member A1: 110613709, 110626659, 110626662.
  5alpha-Pregnane-3,20-dione <=> Progesterone. 5alpha-Pregnane-3,20-dione + NADP+ <=> Progesterone + NADPH + H+ (R02208, EC 1.3.1.22). Catalysed by 3-oxo-5-alpha-steroid 4-dehydrogenase 3 / polyprenol reductase: 110613747.
  Arachidonate <=> Phosphatidylcholine. Phosphatidylcholine + H2O <=> 1-Acyl-sn-glycero-3-phosphocholine + Arachidonate (R01317, EC 3.1.1.4). Catalysed by secretory phospholipase A2: 110610708; TAG lipase / steryl ester hydrolase / phospholipase A2 / LPA acyltransferase: 110621133, 110623018.
  Nicotinamide-beta-riboside <=> Nicotinamide D-ribonucleotide. Nicotinamide D-ribonucleotide + H2O <=> Nicotinamide-beta-riboside + Orthophosphate (R02323, EC 3.1.3.5, 3.1.3.-). Catalysed by 5'/3'-nucleotidase: 110602188, 110610944, 110626959; pyrimidine and pyridine-specific 5'-nucleotidase: 110599955, 110615856.
  Nicotinamide D-ribonucleotide <=> NAD+. NAD+ + H2O <=> AMP + Nicotinamide D-ribonucleotide (R00103, EC 3.6.1.22, 3.6.1.9). Catalysed by ectonucleotide pyrophosphatase/phosphodiesterase family member 1/3: 110603394, 110610877; NAD+ diphosphatase: 110617586, 110630969.
  Nicotinamide D-ribonucleotide <=> NAD+. ATP + Nicotinamide D-ribonucleotide <=> Diphosphate + NAD+ (R00137, EC 2.7.7.1, 2.7.7.18). Catalysed by nicotinamide mononucleotide adenylyltransferase: 110610679.
  Deoxycytidine <=> Deoxyuridine. Deoxycytidine + H2O <=> Deoxyuridine + Ammonia (R02485, EC 3.5.4.5). Catalysed by cytidine deaminase: 110612911, 110615737.
  Deoxyuridine <=> dUMP. ATP + Deoxyuridine <=> ADP + dUMP (R02099, EC 2.7.1.21). Catalysed by thymidine kinase: 110607948, 110609164, 110610347, 110629176.
  Deoxyuridine <=> dUMP. dUMP + H2O <=> Deoxyuridine + Orthophosphate (R02102, EC 3.1.3.5, 3.1.3.89). Catalysed by 5'/3'-nucleotidase: 110602188, 110610944, 110626959; 5'-deoxynucleotidase: 110618037, 110630785.
  Cinnamaldehyde <=> Cinnamoyl-CoA. Cinnamaldehyde + CoA + NADP+ <=> Cinnamoyl-CoA + NADPH + H+ (R02506, EC 1.2.1.44). Catalysed by cinnamoyl-CoA reductase: 110613289, 110626824.
  Cinnamoyl-CoA <=> trans-Cinnamate. ATP + trans-Cinnamate + CoA <=> AMP + Diphosphate + Cinnamoyl-CoA (R02255, EC 6.2.1.12). Catalysed by 4-coumarate--CoA ligase: 110599826, 110604632, 110613764, 110613898, 110616690, 110621415, 110622826, 110622967, 110626457, 110628924, 110630473, 110631250.
  (R)-S-Lactoylglutathione <=> Methylglyoxal. (R)-S-Lactoylglutathione <=> Glutathione + Methylglyoxal (R02530, EC 4.4.1.5). Catalysed by lactoylglutathione lyase: 110603847, 110603910, 110604306, 110605079, 110612957.
  Prostaglandin F2alpha <=> Prostaglandin E2. Prostaglandin F2alpha + NADP+ <=> Prostaglandin E2 + NADPH + H+ (R02581, EC 1.1.1.184, 1.1.1.189). Catalysed by carbonyl reductase 1: 110615156, 110616640.
  Prostaglandin E2 <=> Prostaglandin H2. Prostaglandin H2 <=> Prostaglandin E2 (R02265, EC 5.3.99.3). Catalysed by microsomal prostaglandin-E synthase 2: 110605811, 110631033.
  N-Trimethyl-2-aminoethylphosphonate <=> CMP-N-trimethyl-2-aminoethylphosphonate. CTP + N-Trimethyl-2-aminoethylphosphonate <=> Diphosphate + CMP-N-trimethyl-2-aminoethylphosphonate (R02590, EC 2.7.7.15). Catalysed by choline-phosphate cytidylyltransferase: 110611953.
  beta-D-Fructose 2,6-bisphosphate <=> beta-D-Fructose 6-phosphate. beta-D-Fructose 2,6-bisphosphate + H2O <=> beta-D-Fructose 6-phosphate + Orthophosphate (R02731, EC 3.1.3.46). Catalysed by 6-phosphofructo-2-kinase / fructose-2,6-biphosphatase 3: 110605756.
  beta-D-Fructose 6-phosphate <=> alpha-D-Glucose 6-phosphate. alpha-D-Glucose 6-phosphate <=> beta-D-Fructose 6-phosphate (R02740, EC 5.3.1.9). Catalysed by glucose-6-phosphate isomerase: 110606596, 110606809, 110608533, 110614949.
  2-Deoxy-D-ribose 5-phosphate <=> Deoxyribose. 2-Deoxy-D-ribose 5-phosphate + ADP <=> Deoxyribose + ATP (R02750, EC 2.7.1.15). Catalysed by ribokinase: 110601264.
  3-Oxoacyl-[acyl-carrier protein] <=> (3R)-3-Hydroxyacyl-[acyl-carrier protein]. (3R)-3-Hydroxyacyl-[acyl-carrier protein] + NADP+ <=> 3-Oxoacyl-[acyl-carrier protein] + NADPH + H+ (R02767, EC 1.1.1.100). Catalysed by 3-oxoacyl-[acyl-carrier protein] reductase: 110608053, 110621340, 110622094, 110628488.
  (3R)-3-Hydroxyacyl-[acyl-carrier protein] <=> trans-2,3-Dehydroacyl-[acyl-carrier protein]. (3R)-3-Hydroxyacyl-[acyl-carrier protein] <=> trans-2,3-Dehydroacyl-[acyl-carrier protein] + H2O (R10208, EC 4.2.1.59). Catalysed by 3-hydroxyacyl-[acyl-carrier-protein] dehydratase: 110615569.
  UDPMurNAc(oyl-L-Ala-D-gamma-Glu-L-Lys-D-Ala-D-Ala) <=> MurAc(oyl-L-Ala-D-gamma-Glu-L-Lys-D-Ala-D-Ala)-diphospho-undecaprenol. UDPMurNAc(oyl-L-Ala-D-gamma-Glu-L-Lys-D-Ala-D-Ala) + di-trans,poly-cis-Undecaprenyl phosphate <=> UMP + MurAc(oyl-L-Ala-D-gamma-Glu-L-Lys-D-Ala-D-Ala)-diphospho-undecaprenol (R05629, EC 2.7.8.13). Catalysed by phospho-N-acetylmuramoyl-pentapeptide-transferase: 110605350.
  MurAc(oyl-L-Ala-D-gamma-Glu-L-Lys-D-Ala-D-Ala)-diphospho-undecaprenol <=> Undecaprenyl-diphospho-N-acetylmuramoyl-(N-acetylglucosamine)-L-alanyl-gamma-D-glutamyl-L-lysyl-D-alanyl-D-alanine. MurAc(oyl-L-Ala-D-gamma-Glu-L-Lys-D-Ala-D-Ala)-diphospho-undecaprenol + UDP-N-acetyl-alpha-D-glucosamine <=> Undecaprenyl-diphospho-N-acetylmuramoyl-(N-acetylglucosamine)-L-alanyl-gamma-D-glutamyl-L-lysyl-D-alanyl-D-alanine + UDP (R05662, EC 2.4.1.227). Catalysed by UDP-N-acetylglucosamine--N-acetylmuramyl-(pentapeptide) pyrophosphoryl-undecaprenol N-acetylglucosamine transferase: 110624499.
  XTP <=> Xanthosine 5'-phosphate. XTP + H2O <=> Xanthosine 5'-phosphate + Diphosphate (R02720, EC 3.6.1.66). Catalysed by XTP/dITP diphosphohydrolase: 110601789, 110610489.
  Tropine <=> Tropinone. Tropine + NADP+ <=> Tropinone + NADPH + H+ (R02832, EC 1.1.1.206). Catalysed by tropinone reductase I: 110618770, 110619462, 110619821, 110619937, 110620553, 110620605, 110621405, 110622329, 110624586, 110625324, 122724677.
  Pantetheine <=> Pantetheine 4'-phosphate. ATP + Pantetheine <=> ADP + Pantetheine 4'-phosphate (R02971, EC 2.7.1.33). Catalysed by type II pantothenate kinase: 110628289, 110629827.
  Leukotriene B4 <=> Leukotriene A4. Leukotriene A4 + H2O <=> Leukotriene B4 (R03057, EC 3.3.2.6). Catalysed by leukotriene-A4 hydrolase: 110605952, 110607370, 110607371.
  3-Mercaptolactate <=> Mercaptopyruvate. 3-Mercaptolactate + NAD+ <=> Mercaptopyruvate + NADH + H+ (R03104, EC 1.1.1.27). Catalysed by L-lactate dehydrogenase: 110609219, 110628980.
  Kaempferol <=> Dihydrokaempferol. Dihydrokaempferol + 2-Oxoglutarate + Oxygen <=> Kaempferol + Succinate + CO2 + H2O (R03126, EC 1.14.20.6). Catalysed by flavonol synthase: 110606120, 110607889, 110609989.
  O-Acetyl-L-homoserine <=> L-Cystathionine. O-Acetyl-L-homoserine + L-Cysteine <=> L-Cystathionine + Acetate (R03217, EC 2.5.1.48). Catalysed by cystathionine gamma-synthase: 110609102, 110630068.
  4-Trimethylammoniobutanal <=> 4-Trimethylammoniobutanoate. 4-Trimethylammoniobutanal + NAD+ + H2O <=> 4-Trimethylammoniobutanoate + NADH + H+ (R03283, EC 1.2.1.3). Catalysed by aldehyde dehydrogenase (NAD+): 110599857, 110605062, 110606016, 110606159, 110607120, 110617055, 110628642, 110630203, 110630855; aldehyde dehydrogenase family 7 member A1: 110613709, 110626659, 110626662.
  1D-myo-Inositol 3,4,5,6-tetrakisphosphate <=> 1D-myo-Inositol 1,3,4,5,6-pentakisphosphate. ATP + 1D-myo-Inositol 3,4,5,6-tetrakisphosphate <=> ADP + 1D-myo-Inositol 1,3,4,5,6-pentakisphosphate (R03479, EC 2.7.1.134). Catalysed by inositol-1,3,4-trisphosphate 5/6-kinase / inositol-tetrakisphosphate 1-kinase: 110606551, 110615946, 110619522, 110620064.
  2-Hydroxyglutarate <=> 2-Oxoglutarate. 2-Hydroxyglutarate + FAD <=> 2-Oxoglutarate + FADH2 (R03534, EC 1.1.99.2). Catalysed by 2-hydroxyglutarate dehydrogenase: 110619054, 110624185.
  3'-AMP <=> Adenosine. 3'-AMP + H2O <=> Adenosine + Orthophosphate (R01562, EC 3.1.3.6). Catalysed by 5'/3'-nucleotidase: 110602188, 110610944, 110626959.
  3'-UMP <=> Uridine. 3'-UMP + H2O <=> Uridine + Orthophosphate (R01877, EC 3.1.3.6). Catalysed by 5'/3'-nucleotidase: 110602188, 110610944, 110626959.
  Cyanate <=> Carbamate. Cyanate + H+ + HCO3- <=> CO2 + Carbamate (R03546, EC 4.2.1.104). Catalysed by cyanate lyase: 110629157.
  Carbamate <=> Carbamoyl phosphate. ATP + Carbamate <=> ADP + Carbamoyl phosphate (R01395, EC 6.3.5.5). Catalysed by carbamoyl-phosphate synthase large subunit: 110614098; carbamoyl-phosphate synthase small subunit: 110630206.
  L-Selenocysteine <=> L-Alanine + Hydrogen selenide. L-Selenocysteine + Reduced acceptor <=> Hydrogen selenide + L-Alanine + Acceptor (R03599, EC 4.4.1.16). Catalysed by cysteine desulfurase / selenocysteine lyase: 110609548.
  Linamarin <=> Acetone cyanohydrin. UDP-glucose + Acetone cyanohydrin <=> UDP + Linamarin (R03625, EC 2.4.1.63). Catalysed by cyanohydrin UDP-glucosyltransferase: 110627793, 110628474.
  (9Z,11E)-(13S)-13-Hydroperoxyoctadeca-9,11-dienoic acid <=> Linoleate. Linoleate + Oxygen <=> (9Z,11E)-(13S)-13-Hydroperoxyoctadeca-9,11-dienoic acid (R03626, EC 1.13.11.12). Catalysed by lipoxygenase: 110603475, 110603975, 110613558, 110618536, 110618696, 110624547, 110624569, 110625046, 110626911, 110628091, 110628328.
  Linoleate <=> Phosphatidylcholine. Phosphatidylcholine + H2O <=> 1-Acyl-sn-glycero-3-phosphocholine + Linoleate (R07064, EC 3.1.1.4). Catalysed by secretory phospholipase A2: 110610708; TAG lipase / steryl ester hydrolase / phospholipase A2 / LPA acyltransferase: 110621133, 110623018.
  Glutaminyl-tRNA <=> L-Glutamine. ATP + L-Glutamine + tRNA(Gln) <=> AMP + Diphosphate + Glutaminyl-tRNA (R03652, EC 6.1.1.18). Catalysed by glutaminyl-tRNA synthetase: 110599741, 110617598.
  Aminoacetone <=> Methylglyoxal. Aminoacetone + H2O + Oxygen <=> Methylglyoxal + Ammonia + Hydrogen peroxide (R02529, EC 1.4.3.21). Catalysed by primary-amine oxidase: 110599894, 110601188, 110602601, 110609489, 110610728, 110617532, 110628686, 110628926.
  Phylloquinone <=> Phylloquinol. Phylloquinone + NADH + H+ <=> Phylloquinol + NAD+ (R03816, EC 1.6.5.2). Catalysed by NAD(P)H dehydrogenase (quinone): 110600759, 110601932, 110603548, 110604506, 110612127, 110614899, 110629156.
  Tryparedoxin <=> Tryparedoxin disulfide. 2'-Deoxyribonucleoside diphosphate + Tryparedoxin disulfide + H2O <=> Ribonucleoside diphosphate + Tryparedoxin (R08363, EC 1.17.4.1). Catalysed by ribonucleoside-diphosphate reductase subunit M1: 110607134, 110628467; ribonucleoside-diphosphate reductase subunit M2: 110604508, 110610510.
  Protein lysine <=> Protein N6-methyl-L-lysine. Protein lysine + S-Adenosyl-L-methionine <=> Protein N6-methyl-L-lysine + S-Adenosyl-L-homocysteine (R03875, EC 2.1.1.354, 2.1.1.355, 2.1.1.356, 2.1.1.357, 2.1.1.368, 2.1.1.369, 2.1.1.60). Catalysed by [histone H3]-lysine9 N-trimethyltransferase EHMT: 110601977, 110611292, 110612972, 110629614; [histone H3]-lysine4/36 N-trimethyltransferase SMYD: 110606894; [histone H3]-lysine27 N-trimethyltransferase EZH2: 110613259; [histone H3]-lysine36 N-dimethyltransferase SETMAR: 110622888; calmodulin-lysine N-methyltransferase: 110609829; [histone H3]-lysine4 N-trimethyltransferase ATXR3: 110630310; [histone H3]-lysine9 N-dimethyltransferase: 110613379, 110625627; [histone H3]-lysine27 N-methyltransferase: 110621573, 110627877, 110629362.
  Protein N6-methyl-L-lysine <=> Protein N6,N6-dimethyl-L-lysine. S-Adenosyl-L-methionine + Protein N6-methyl-L-lysine <=> S-Adenosyl-L-homocysteine + Protein N6,N6-dimethyl-L-lysine (R04866, EC 2.1.1.354, 2.1.1.355, 2.1.1.356, 2.1.1.357, 2.1.1.368, 2.1.1.60). Catalysed by [histone H3]-lysine9 N-trimethyltransferase EHMT: 110601977, 110611292, 110612972, 110629614; [histone H3]-lysine4/36 N-trimethyltransferase SMYD: 110606894; [histone H3]-lysine27 N-trimethyltransferase EZH2: 110613259; [histone H3]-lysine36 N-dimethyltransferase SETMAR: 110622888; calmodulin-lysine N-methyltransferase: 110609829; [histone H3]-lysine4 N-trimethyltransferase ATXR3: 110630310; [histone H3]-lysine9 N-dimethyltransferase: 110613379, 110625627.
  Protein N6,N6-dimethyl-L-lysine <=> Protein N6,N6,N6-trimethyl-L-lysine. S-Adenosyl-L-methionine + Protein N6,N6-dimethyl-L-lysine <=> S-Adenosyl-L-homocysteine + Protein N6,N6,N6-trimethyl-L-lysine (R04867, EC 2.1.1.354, 2.1.1.355, 2.1.1.356, 2.1.1.60). Catalysed by [histone H3]-lysine9 N-trimethyltransferase EHMT: 110601977, 110611292, 110612972, 110629614; [histone H3]-lysine4/36 N-trimethyltransferase SMYD: 110606894; [histone H3]-lysine27 N-trimethyltransferase EZH2: 110613259; calmodulin-lysine N-methyltransferase: 110609829; [histone H3]-lysine4 N-trimethyltransferase ATXR3: 110630310.
  Glutaminyl-tRNA <=> L-Glutamyl-tRNA(Gln). Glutaminyl-tRNA + L-Glutamate + Orthophosphate + ADP <=> L-Glutamyl-tRNA(Gln) + L-Glutamine + ATP + H2O (R03905, EC 6.3.5.7). Catalysed by aspartyl-tRNA(Asn)/glutamyl-tRNA(Gln) amidotransferase subunit A: 110600616; aspartyl-tRNA(Asn)/glutamyl-tRNA(Gln) amidotransferase subunit B: 110612006; aspartyl-tRNA(Asn)/glutamyl-tRNA(Gln) amidotransferase subunit C: 110612222.
  1,4-beta-D-Xylan <=> UDP-D-xylose. UDP-D-xylose + 1,4-beta-D-Xylan <=> UDP + 1,4-beta-D-Xylan (R03928, EC 2.4.2.24). Catalysed by 1,4-beta-D-xylan synthase: 110615734.
  3'-CMP <=> Cytidine. 3'-CMP + H2O <=> Cytidine + Orthophosphate (R02370, EC 3.1.3.6). Catalysed by 5'/3'-nucleotidase: 110602188, 110610944, 110626959.
  3-Hydroxyisovaleryl-CoA <=> 3-Methylcrotonyl-CoA. 3-Hydroxyisovaleryl-CoA <=> 3-Methylcrotonyl-CoA + H2O (R04137, EC 4.2.1.17). Catalysed by enoyl-CoA hydratase: 110624090.
  Globoside <=> alpha-D-Galactosyl-(1->4)-beta-D-galactosyl-(1->4)-beta-D-glucosyl-(1<->1)-ceramide. alpha-D-Galactosyl-(1->4)-beta-D-galactosyl-(1->4)-beta-D-glucosyl-(1<->1)-ceramide + N-Acetyl-D-galactosamine <=> Globoside + H2O (R04184, EC 3.2.1.52). Catalysed by hexosaminidase: 110623660, 110624535, 110624779, 110628351.
  alpha-D-Galactosyl-(1->4)-beta-D-galactosyl-(1->4)-beta-D-glucosyl-(1<->1)-ceramide <=> Lactosylceramide. alpha-D-Galactosyl-(1->4)-beta-D-galactosyl-(1->4)-beta-D-glucosyl-(1<->1)-ceramide + H2O <=> D-Galactose + Lactosylceramide (R03618, EC 3.2.1.22). Catalysed by alpha-galactosidase: 110603372, 110614055, 110619340, 110624914, 110628129.
  (2S,3S)-3-Hydroxy-2-methylbutanoyl-CoA <=> 2-Methylbut-2-enoyl-CoA. (2S,3S)-3-Hydroxy-2-methylbutanoyl-CoA <=> 2-Methylbut-2-enoyl-CoA + H2O (R04204, EC 4.2.1.17). Catalysed by enoyl-CoA hydratase: 110624090.
  2-Methylbut-2-enoyl-CoA <=> (S)-2-Methylbutanoyl-CoA. (S)-2-Methylbutanoyl-CoA + Acceptor <=> 2-Methylbut-2-enoyl-CoA + Reduced acceptor (R03172, EC 1.3.8.7). Catalysed by acyl-CoA dehydrogenase: 110611131.
  2-Aminoethylphosphonate <=> CMP-2-aminoethylphosphonate. CTP + 2-Aminoethylphosphonate <=> Diphosphate + CMP-2-aminoethylphosphonate (R04247, EC 2.7.7.14). Catalysed by ethanolamine-phosphate cytidylyltransferase: 110602110, 110620374, 110623432.
  CMP-2-aminoethylphosphonate <=> Diacylglyceryl-2-aminoethylphosphonate. CMP-2-aminoethylphosphonate + 1,2-Diacyl-sn-glycerol <=> CMP + Diacylglyceryl-2-aminoethylphosphonate (R04920, EC 2.7.8.1). Catalysed by ethanolaminephosphotransferase: 110600349, 110617803.
  O-1-Alk-1-enyl-2-acyl-sn-glycero-3-phosphoethanolamine <=> 1-Alkenyl-2-acylglycerol. O-1-Alk-1-enyl-2-acyl-sn-glycero-3-phosphoethanolamine + H2O <=> 1-Alkenyl-2-acylglycerol + Ethanolamine phosphate (R07381, EC 3.1.4.3). Catalysed by phospholipase C: 110608642, 110609181, 110616610, 110621092, 110622529, 110631089.
  O-1-Alk-1-enyl-2-acyl-sn-glycero-3-phosphoethanolamine <=> 1-Alkenyl-2-acylglycerol. O-1-Alk-1-enyl-2-acyl-sn-glycero-3-phosphoethanolamine + CMP <=> 1-Alkenyl-2-acylglycerol + CDP-ethanolamine (R07384, EC 2.7.8.1). Catalysed by ethanolaminephosphotransferase: 110600349, 110617803.
  O-1-Alk-1-enyl-2-acyl-sn-glycero-3-phosphoethanolamine <=> 2-Acyl-1-(1-alkenyl)-sn-glycero-3-phosphate. O-1-Alk-1-enyl-2-acyl-sn-glycero-3-phosphoethanolamine + H2O <=> 2-Acyl-1-(1-alkenyl)-sn-glycero-3-phosphate + Ethanolamine (R07385, EC 3.1.4.4). Catalysed by phospholipase D1/2: 110601960, 110603347, 110606403, 110608958, 110610739, 110613749, 110615643, 110616089, 110616178, 110620843, 110624526, 110626426, 110627183, 110628200; phospholipase D3/4: 110611978.
  Phosphatidylinositol-3,4,5-trisphosphate <=> 1-Phosphatidyl-D-myo-inositol 4,5-bisphosphate. Phosphatidylinositol-3,4,5-trisphosphate + H2O <=> 1-Phosphatidyl-D-myo-inositol 4,5-bisphosphate + Orthophosphate (R04513, EC 3.1.3.67). Catalysed by phosphatidylinositol-3,4,5-trisphosphate 3-phosphatase and dual-specificity protein phosphatase PTEN: 110603241, 110624740, 110627342.
  D-Galactosyl-N-acetyl-D-galactosaminyl-(N-acetylneuraminyl)-D-galactosyl-D-glucosylceramide <=> N-Acetyl-D-galactosaminyl-(N-acetylneuraminyl)-D-galactosyl-D-glucosylceramide. D-Galactosyl-N-acetyl-D-galactosaminyl-(N-acetylneuraminyl)-D-galactosyl-D-glucosylceramide + H2O <=> N-Acetyl-D-galactosaminyl-(N-acetylneuraminyl)-D-galactosyl-D-glucosylceramide + D-Galactose (R04633, EC 3.2.1.23). Catalysed by beta-galactosidase: 110625516.
  N-Acetyl-D-galactosaminyl-(N-acetylneuraminyl)-D-galactosyl-D-glucosylceramide <=> GM3. N-Acetyl-D-galactosaminyl-(N-acetylneuraminyl)-D-galactosyl-D-glucosylceramide + H2O <=> GM3 + N-Acetyl-D-galactosamine (R04586, EC 3.2.1.52). Catalysed by hexosaminidase: 110623660, 110624535, 110624779, 110628351.
  5-Hydroxyindoleacetaldehyde <=> 5-Hydroxyindoleacetate. 5-Hydroxyindoleacetaldehyde + NAD+ + H2O <=> 5-Hydroxyindoleacetate + H+ + NADH (R04903, EC 1.2.1.3). Catalysed by aldehyde dehydrogenase (NAD+): 110599857, 110605062, 110606016, 110606159, 110607120, 110617055, 110628642, 110630203, 110630855; aldehyde dehydrogenase family 7 member A1: 110613709, 110626659, 110626662.
  5-Hydroxykynurenamine <=> 5-Hydroxykynurenine. 5-Hydroxykynurenamine + CO2 <=> 5-Hydroxykynurenine (R04909, EC 4.1.1.28). Catalysed by aromatic-L-amino-acid/L-tryptophan decarboxylase: 110627254, 110628599.
  L-Selenocysteine <=> L-Selenocystathionine. O-Phosphorylhomoserine + L-Selenocysteine <=> L-Selenocystathionine + Orthophosphate (R04944, EC 2.5.1.48). Catalysed by cystathionine gamma-synthase: 110609102, 110630068.
  L-Selenocystathionine <=> Selenohomocysteine. L-Selenocystathionine + H2O <=> Selenohomocysteine + Ammonia + Pyruvate (R04941, EC 4.4.1.13). Catalysed by cysteine-S-conjugate beta-lyase: 110600032, 110622596.
  Selenohomocysteine <=> L-Selenomethionine. Selenohomocysteine + 5-Methyltetrahydropteroyltri-L-glutamate <=> L-Selenomethionine + Tetrahydropteroyltri-L-glutamate (R09365, EC 2.1.1.14). Catalysed by 5-methyltetrahydropteroyltriglutamate--homocysteine methyltransferase: 110613447, 110620791, 110622578.
  L-Selenomethionine <=> Methaneselenol. L-Selenomethionine + H2O <=> Methaneselenol + Ammonia + 2-Oxobutanoate (R04770, EC 4.4.1.11). Catalysed by methionine-gamma-lyase: 110607553, 110608299.
  L-Selenomethionine <=> Se-Methylselenomethionine. S-Adenosyl-L-methionine + L-Selenomethionine <=> S-Adenosyl-L-homocysteine + Se-Methylselenomethionine (R04772, EC 2.1.1.12). Catalysed by methionine S-methyltransferase: 110619702, 110624929.
  L-Selenomethionine <=> Selenomethionyl-tRNA(Met). ATP + L-Selenomethionine + tRNA(Met) <=> AMP + Diphosphate + Selenomethionyl-tRNA(Met) (R04773, EC 6.1.1.10). Catalysed by methionyl-tRNA synthetase: 110601635, 110624449, 110629933.
  L-Selenocysteine <=> L-Selenocystathionine. O-Succinyl-L-homoserine + L-Selenocysteine <=> L-Selenocystathionine + Succinate (R04946, EC 2.5.1.48). Catalysed by cystathionine gamma-synthase: 110609102, 110630068.
  GA1 <=> GA2. GA1 + H2O <=> GA2 + D-Galactose (R05112, EC 3.2.1.23). Catalysed by beta-galactosidase: 110625516.
  GA2 <=> Lactosylceramide. GA2 + H2O <=> Lactosylceramide + N-Acetyl-D-galactosamine (R03492, EC 3.2.1.52). Catalysed by hexosaminidase: 110623660, 110624535, 110624779, 110628351.
  Guanosine 3'-phosphate <=> Guanosine. Guanosine 3'-phosphate + H2O <=> Guanosine + Orthophosphate (R02148, EC 3.1.3.6). Catalysed by 5'/3'-nucleotidase: 110602188, 110610944, 110626959.
  trans-3-Chloroacrylic acid <=> trans-3-Chloroallyl aldehyde. trans-3-Chloroallyl aldehyde + H2O <=> trans-3-Chloroacrylic acid + 2 H+ (R05237, EC 1.2.1.3). Catalysed by aldehyde dehydrogenase (NAD+): 110599857, 110605062, 110606016, 110606159, 110607120, 110617055, 110628642, 110630203, 110630855.
  trans-3-Chloroallyl aldehyde <=> trans-3-Chloro-2-propene-1-ol. trans-3-Chloro-2-propene-1-ol + NAD+ <=> trans-3-Chloroallyl aldehyde + NADH + H+ (R05233, EC 1.1.1.1). Catalysed by alcohol dehydrogenase: 110608639, 110609384; S-(hydroxymethyl)glutathione dehydrogenase / alcohol dehydrogenase: 110606586, 110606896, 110620574, 110622636, 110627351, 110630252.
  cis-3-Chloroacrylic acid <=> cis-3-Chloroallyl aldehyde. cis-3-Chloroallyl aldehyde + H2O <=> cis-3-Chloroacrylic acid + 2 H+ (R05238, EC 1.2.1.3). Catalysed by aldehyde dehydrogenase (NAD+): 110599857, 110605062, 110606016, 110606159, 110607120, 110617055, 110628642, 110630203, 110630855.
  cis-3-Chloroallyl aldehyde <=> cis-3-Chloro-2-propene-1-ol. cis-3-Chloro-2-propene-1-ol + NAD+ <=> cis-3-Chloroallyl aldehyde + NADH + H+ (R05234, EC 1.1.1.1). Catalysed by alcohol dehydrogenase: 110608639, 110609384; S-(hydroxymethyl)glutathione dehydrogenase / alcohol dehydrogenase: 110606586, 110606896, 110620574, 110622636, 110627351, 110630252.
  Chloroacetic acid <=> Chloroacetaldehyde. Chloroacetaldehyde + NAD+ + H2O <=> Chloroacetic acid + NADH + H+ (R05286, EC 1.2.1.3). Catalysed by aldehyde dehydrogenase (NAD+): 110599857, 110605062, 110606016, 110606159, 110607120, 110617055, 110628642, 110630203, 110630855.
  1-Phosphatidyl-1D-myo-inositol 3,5-bisphosphate <=> 1-Phosphatidyl-1D-myo-inositol 3-phosphate. ATP + 1-Phosphatidyl-1D-myo-inositol 3-phosphate <=> ADP + 1-Phosphatidyl-1D-myo-inositol 3,5-bisphosphate (R05802, EC 2.7.1.150). Catalysed by 1-phosphatidylinositol-3-phosphate 5-kinase: 110600739, 110603181, 110605444, 110606033, 110608535, 110613497, 110626782.
  L-Allothreonine <=> Glycine. L-Allothreonine <=> Glycine + Acetaldehyde (R06171, EC 4.1.2.48). Catalysed by threonine aldolase: 110621097, 110622871.
  Kaempferol <=> Quercetin. Kaempferol + [Reduced NADPH---hemoprotein reductase] + Oxygen <=> Quercetin + [Oxidized NADPH---hemoprotein reductase] + H2O (R06538, EC 1.14.14.82). Catalysed by flavonoid 3'-monooxygenase: 110617654.
  (-)-Epicatechin <=> Cyanidin. (-)-Epicatechin + 2 NADP+ <=> Cyanidin + 2 NADPH + H+ (R06542, EC 1.3.1.77). Catalysed by anthocyanidin reductase: 110602917.
  Cyanidin <=> Leucocyanidin. Cyanidin + Succinate + CO2 + 2 H2O <=> Leucocyanidin + 2-Oxoglutarate + Oxygen + H+ (R05036, EC 1.14.20.4). Catalysed by anthocyanidin synthase: 110628286.
  Leucocyanidin <=> Taxifolin. Leucocyanidin + NADP+ <=> Taxifolin + NADPH + H+ (R03636, EC 1.1.1.219). Catalysed by bifunctional dihydroflavonol 4-reductase/flavanone 4-reductase: 110605890, 110615791, 110615792.
  Leucocyanidin <=> Taxifolin. Leucocyanidin + 2-Oxoglutarate + Oxygen <=> Taxifolin + Succinate + CO2 + H2O (R05723, EC 1.14.20.4). Catalysed by anthocyanidin synthase: 110628286.
  1-(1-Alkenyl)-sn-glycero-3-phosphoethanolamine <=> O-1-Alk-1-enyl-2-acyl-sn-glycero-3-phosphoethanolamine. O-1-Alk-1-enyl-2-acyl-sn-glycero-3-phosphoethanolamine + H2O <=> 1-(1-Alkenyl)-sn-glycero-3-phosphoethanolamine + Carboxylate (R07379, EC 3.1.1.4). Catalysed by secretory phospholipase A2: 110610708; TAG lipase / steryl ester hydrolase / phospholipase A2 / LPA acyltransferase: 110621133, 110623018.
  Teasterone <=> Cathasterone. Cathasterone + Oxygen + Reduced acceptor <=> Teasterone + H2O + Acceptor (R07431, EC 1.14.-.-). Catalysed by 3-epi-6-deoxocathasterone 23-monooxygenase: 110608590; 3-epi-6-deoxocathasterone 23-monooxygenase: 110626427.
  Cathasterone <=> 6-Oxocampestanol. 6-Oxocampestanol + Oxygen + NADPH <=> Cathasterone + NADP+ + H2O (R07430, EC 1.14.13.-). Catalysed by steroid 22S-hydroxylase: 110603714.
  Campestanol <=> 6-Deoxocathasterone. Campestanol + Oxygen + [Reduced NADPH---hemoprotein reductase] <=> 6-Deoxocathasterone + [Oxidized NADPH---hemoprotein reductase] + H2O (R07454, EC 1.14.14.178). Catalysed by steroid 22S-hydroxylase: 110603714; steroid 22S-hydroxylase: 110602755, 110605043, 110629477.
  Typhasterol <=> Castasterone. Typhasterol + NADPH + H+ + Oxygen <=> Castasterone + NADP+ + H2O (R07470, EC 1.14.-.-). Catalysed by typhasterol/6-deoxotyphasterol 2alpha-hydroxylase: 110613973, 110627020.
  9-cis-Retinol <=> 9-cis-Retinal. 9-cis-Retinol + NADP+ <=> 9-cis-Retinal + NADPH + H+ (R08383, EC 1.1.1.-). Catalysed by dehydrogenase/reductase SDR family member 4: 110603038, 110622300; retinol dehydrogenase 12: 110622567.
  N-Acetyl-D-galactosamine <=> N-Acetyl-alpha-D-galactosamine 1-phosphate. N-Acetyl-D-galactosamine + ATP <=> N-Acetyl-alpha-D-galactosamine 1-phosphate + ADP (R08967, EC 2.7.1.157). Catalysed by N-acetylgalactosamine kinase: 110602178, 110610320.
  7(1)-Hydroxychlorophyll a <=> Chlorophyll b. 7(1)-Hydroxychlorophyll a + NAD+ <=> Chlorophyll b + NADH + H+ (R09069, EC 1.1.1.294). Catalysed by chlorophyll(ide) b reductase: 110602939, 110612182, 110625173.
  Chlorophyll b <=> Chlorophyllide b. Chlorophyllide b + Phytyl diphosphate <=> Chlorophyll b + Diphosphate (R09067, EC 2.5.1.62). Catalysed by chlorophyll/bacteriochlorophyll a synthase: 110623146.
